One subsystem of SRR9219946.asm1 (Gibbons-Lab/2021_microbiome_course_data), a genome-scale metabolic model of an organism or community that the file does not name: 19 reactions and 11 genes.
The model file names no subsystems; reactions are grouped by the subsystem or pathway that their identifiers have in BiGG, VMH, KEGG or MetaCyc, so a group may be only a fragment of its pathway.

1. Ampicilin  transport out via proton antiport TtgABC system  cytoplasmexternal
   Ampicillin [cytosol] + H+ [periplasm] → Ampicillin [extracellular space] + H+ [cytosol]
   Genes: (k141_134_176 and k141_134_177 and k141_134_178) or (k141_203_31 and k141_203_32 and k141_28_12)

2. Ampicilin  transport out via proton antiport TtgABC system  periplasmexternal
   Ampicillin [periplasm] + H+ [periplasm] → Ampicillin [extracellular space] + H+ [cytosol]
   Genes: (k141_134_176 and k141_134_177 and k141_134_178) or (k141_203_31 and k141_203_32 and k141_28_12)

3. Chloramphenicol extrusion
   Chloramphenicol [cytosol] + H+ [periplasm] → Chloramphenicol [extracellular space] + H+ [cytosol]
   Genes: (k141_134_176 and k141_134_177 and k141_134_178) or (k141_203_31 and k141_203_32 and k141_28_12)

4. Chloramphenicol extrusion via ABC system
   ATP [cytosol] + Chloramphenicol [cytosol] + H2O [cytosol] → ADP [cytosol] + Chloramphenicol [extracellular space] + H+ [cytosol] + Phosphate [cytosol]
   Genes: k141_148_290

5. Formaldehyde extrusion pump
   Formaldehyde [cytosol] + H+ [periplasm] → Formaldehyde [extracellular space] + H+ [cytosol]
   Genes: k141_134_242 and k141_53_6

6. Formaldehyde extrusion  pp
   Formaldehyde [cytosol] + H+ [periplasm] → Formaldehyde [periplasm] + H+ [cytosol]
   Genes: k141_211_7

7. Indole 3 acetic acid export  periplasm
   H+ [periplasm] + Indole 3 acetate [cytosol] → H+ [cytosol] + Indole 3 acetate [periplasm]

8. Indole transport out via proton antiport  cytosolexternal
   H+ [periplasm] + Indole [cytosol] → H+ [cytosol] + Indole [extracellular space]
   Genes: (k141_134_176 and k141_134_177 and k141_134_178) or (k141_203_31 and k141_203_32 and k141_28_12)

9. Indole transport out via proton antiport  periplasmexternal
   H+ [periplasm] + Indole [periplasm] → H+ [cytosol] + Indole [extracellular space]
   Genes: (k141_134_176 and k141_134_177 and k141_134_178) or (k141_203_31 and k141_203_32 and k141_28_12)

10. M xylene  transport out via proton antiport  cytosolexternal
   H+ [periplasm] + M-Xylene [cytosol] → H+ [cytosol] + M-Xylene [extracellular space]
   Genes: (k141_134_176 and k141_134_177 and k141_134_178) or (k141_203_31 and k141_203_32 and k141_28_12)

11. M xylene transport out via proton antiport  periplasmexternal
   H+ [periplasm] + M-Xylene [periplasm] → H+ [cytosol] + M-Xylene [extracellular space]
   Genes: (k141_134_176 and k141_134_177 and k141_134_178) or (k141_203_31 and k141_203_32 and k141_28_12)

12. Phenylethanol extrusiont via ABC system
   ATP [cytosol] + H2O [cytosol] + Phenylethyl alcohol [cytosol] → ADP [cytosol] + H+ [cytosol] + Phenylethyl alcohol [extracellular space] + Phosphate [cytosol]
   Genes: k141_148_290

13. P xylene  transport out via proton antiport  cytosolexternal
   H+ [periplasm] + P-methyltoluene [cytosol] → H+ [cytosol] + P-methyltoluene [extracellular space]
   Genes: (k141_134_176 and k141_134_177 and k141_134_178) or (k141_203_31 and k141_203_32 and k141_28_12)

14. P xylene transport out via proton antiport  periplasmexternal
   H+ [periplasm] + P-methyltoluene [periplasm] → H+ [cytosol] + P-methyltoluene [extracellular space]
   Genes: (k141_134_176 and k141_134_177 and k141_134_178) or (k141_203_31 and k141_203_32 and k141_28_12)

15. Toluene  transport out via proton antiport  cytosolexternal
   H+ [periplasm] + Toluene [cytosol] → H+ [cytosol] + Toluene [extracellular space]
   Genes: (k141_134_176 and k141_134_177 and k141_134_178) or (k141_203_31 and k141_203_32 and k141_28_12)

16. Toluene  transport out via proton antiport  cytosolperiplasm
   H+ [periplasm] + Toluene [cytosol] → H+ [cytosol] + Toluene [periplasm]
   Genes: k141_116_10

17. Toluene transport out via proton antiport  periplasmexternal
   H+ [periplasm] + Toluene [periplasm] → H+ [cytosol] + Toluene [extracellular space]
   Genes: (k141_134_176 and k141_134_177 and k141_134_178) or (k141_203_31 and k141_203_32 and k141_28_12)

18. Tetracycline transport via TtgABC  system
   H+ [periplasm] + Tetracycline [cytosol] → H+ [cytosol] + Tetracycline [extracellular space]
   Genes: (k141_134_176 and k141_134_177 and k141_134_178) or (k141_203_31 and k141_203_32 and k141_28_12)

19. Tetracycline Efflux  MSF
   H+ [periplasm] + Tetracycline [cytosol] → H+ [cytosol] + Tetracycline [periplasm]
   Genes: k141_116_10

Subsystem: Transport, solvent extrusion